One subsystem of Lactobacillus plantarum subsp. plantarum ATCC 14917 = JCM 1149 = CGMCC 1.2437 (Tjmoutinho/Lactobacillus), a genome-scale metabolic model of Lactiplantibacillus plantarum subsp. plantarum ATCC 14917 = JCM 1149 = CGMCC 1.2437: 8 reactions and 7 genes.
The model file names no subsystems; reactions are grouped by the subsystem or pathway that their identifiers have in BiGG, VMH, KEGG or MetaCyc, so a group may be only a fragment of its pathway.

1. ATP:thiamine diphosphotransferase, EC 2.7.6.2
   ATP + Thiamin <-> AMP + TPP + H+  (cytosol)
   Genes: 525338_._16_._peg_._2778

2. ATP:thiamin-phosphate phosphotransferase, EC 2.7.4.16
   ATP + H+ + Thiamine phosphate <-> ADP + TPP  (cytosol)
   Genes: 525338_._16_._peg_._1260

3. Thiamin hydrolase, EC 3.5.99.2
   H2O + Thiamin -> H+ + Toxopyrimidine + 4-Methyl-5--2-hydroxyethyl-thiazole  (cytosol)
   Genes: 525338_._16_._peg_._122

4. ATP:4-amino-5-hydroxymethyl-2-methylpyrimidine 5-phosphotransferase, EC 2.7.1.49
   ATP + Toxopyrimidine <-> ADP + H+ + 4-Amino-5-phosphomethyl-2-methylpyrimidine  (cytosol)
   Genes: 525338_._16_._peg_._221

5. ATP:4-amino-2-methyl-5-phosphomethylpyrimidine phosphotransferase, EC 2.7.4.7
   ATP + H+ + 4-Amino-5-phosphomethyl-2-methylpyrimidine <-> ADP + 4-Amino-2-methyl-5-diphosphomethylpyrimidine  (cytosol)
   Genes: 525338_._16_._peg_._221

6. 2-methyl-4-amino-5-hydroxymethylpyrimidine-diphosphate:4-methyl-5-(2-phosphoethyl)-thiazole 2-methyl-4-aminopyridine-5-methenyltransferase, EC 2.5.1.3
   4-Methyl-5--2-phosphoethyl-thiazole + 4-Amino-2-methyl-5-diphosphomethylpyrimidine <-> PPi + Thiamine phosphate  (cytosol)
   Genes: 525338_._16_._peg_._220

7. ATP:4-methyl-5-(2-hydroxyethyl)-thiazole 2-phosphotransferase, EC 2.7.1.50
   ATP + 4-Methyl-5--2-hydroxyethyl-thiazole <-> ADP + H+ + 4-Methyl-5--2-phosphoethyl-thiazole  (cytosol)
   Genes: 525338_._16_._peg_._222

8. 1-Deoxy-D-xylulose-5-phosphate pyruvate-lyase (carboxylating), EC 2.2.1.7
   Pyruvate + H+ + Glyceraldehyde3-phosphate -> CO2 + 1-deoxy-D-xylulose5-phosphate  (cytosol)
   Genes: 525338_._16_._peg_._1996

Genes: 525338_._16_._peg_._220, 525338_._16_._peg_._221, 525338_._16_._peg_._2778, 525338_._16_._peg_._122, 525338_._16_._peg_._1996, 525338_._16_._peg_._222, 525338_._16_._peg_._1260

Subsystem: Thiamine metabolism